A KEGG organism pathway
Organism: Amycolatopsis sp. BJA-103 (Prokaryotes > Bacteria > Actinomycetota > Amycolatopsis)
Derived from the reference map by orthology, which does not show that the pathway is active here.

## Genes
- BKN51_28285: transcription-repair coupling factor [K03723; EC 5.6.2.4]
- BKN51_17965: excinuclease ABC subunit A [K03701]
- BKN51_18145: excinuclease ABC subunit B [K03702]
- BKN51_06460: excinuclease ABC subunit C [K03703]
- BKN51_40225: ATP-dependent DNA helicase [K03657; EC 5.6.2.4]
- BKN51_38075: ATP-dependent DNA helicase PcrA [K03657; EC 5.6.2.4]
- BKN51_39715: ATP-dependent DNA helicase [K03657; EC 5.6.2.4]
- BKN51_35610: DNA helicase [K03657; EC 5.6.2.4]
- BKN51_18245: DNA polymerase I [K02335; EC 2.7.7.7]
- BKN51_13185: DNA ligase (NAD(+)) LigA [K01972; EC 6.5.1.2]
- BKN51_24785: DNA ligase (NAD(+)) LigA [K01972; EC 6.5.1.2]
- BKN51_30020: helicase [K10843; EC 5.6.2.4]

Name of this pathway: Nucleotide excision repair - Amycolatopsis sp. BJA-103
KEGG pathway amyb03420
Class: Genetic Information Processing > Replication and repair
